De Novo Triacylglycerol Biosynthesis TG(21:0/8:0/17:0) (SMP0026384, PW027259)

Organism: Homo sapiens
Category: Metabolic

Summary:
A triglyceride (TG, triacylglycerol, TAG, or triacylglyceride) is an ester derived from glycerol and three fatty acids. Triglycerides are the main constituents of body fat in humans and other animals, as well as vegetable fat. They are also present in the blood to enable the bidirectional transference of adipose fat and blood glucose from the liver, and are a major component of human skin oils. (Wikipedia) De novo biosynthesis of triglycerides is also known as the phosphatidic acid pathway, and it is mainly associated with the liver and adipose tissue. All membrane-localized enzymes are coloured dark green in the image. First, dihydroxyacetone phosphate (or glycerone phosphate) from glycolysis is used by the cytosolic enzyme glycerol-3-phosphate dehydrogenase [NAD(+)] to synthesize sn-glycerol 3-phosphate. Second, the mitochondrial outer membrane enzyme glycerol-3-phosphate acyltransferase esterifies an acyl-group to the sn-1 position of sn-glycerol 3-phosphate to form 1-acyl-sn-glycerol 3-phosphate (lysophosphatidic acid or LPA). The next three steps are localized to the endoplasmic reticulum membrane. The enzyme 1-acyl-sn-glycerol-3-phosphate acyltransferase converts LPA into phosphatidic acid (1,2-diacyl-sn-glycerol 3-phosphate) by esterifying an acyl-group to the sn-2 position of the glycerol backbone. Next, magnesium-dependent phosphatidate phosphatase catalyzes the conversion of phosphatidic acid into diacylglycerol. Last, the enzyme diacylglycerol O-acyltransferase synthesizes triacylglycerol from diacylglycerol and a fatty acyl-CoA.

Reactions:
1. NADH + Dihydroxyacetone phosphate + Hydrogen Ion => NAD + Glycerol 3-phosphate; catalysed by Glycerol-3-phosphate dehydrogenase [NAD(+)], cytoplasmic (GPD1)
2. Heneicosanoyl-CoA + Glycerol 3-phosphate => Coenzyme A + LPA(21:0/0:0); catalysed by Glycerol-3-phosphate acyltransferase 1, mitochondrial (GPAM)
3. LPA(21:0/0:0) + Octanoyl-CoA => Coenzyme A + PA(21:0/8:0); catalysed by 1-acyl-sn-glycerol-3-phosphate acyltransferase alpha (AGPAT1)
4. Water + PA(21:0/8:0) => DG(21:0/8:0/0:0) + Phosphate; catalysed by Phosphatidate phosphatase LPIN1 (LPIN1)
5. Heptadecanoyl-CoA + DG(21:0/8:0/0:0) => Coenzyme A + TG(21:0/8:0/17:0); catalysed by Diacylglycerol O-acyltransferase 1 (DGAT1)

Linked pathways:
Glycolysis via Dihydroxyacetone phosphate

Proteins:
Glycerol-3-phosphate acyltransferase 1, mitochondrial (GPAM, Q9HCL2); Glycerol-3-phosphate dehydrogenase [NAD(+)], cytoplasmic (GPD1, P21695); 1-acyl-sn-glycerol-3-phosphate acyltransferase alpha (AGPAT1, Q99943); Diacylglycerol O-acyltransferase 1 (DGAT1, O75907); Phosphatidate phosphatase LPIN1 (LPIN1, Q14693)

Metabolites:
Coenzyme A; DG(21:0/8:0/0:0); Dihydroxyacetone phosphate; Glycerol 3-phosphate; Heneicosanoyl-CoA; Heptadecanoyl-CoA; Hydrogen Ion; LPA(21:0/0:0); NAD; NADH; Octanoyl-CoA; PA(21:0/8:0); Phosphate; TG(21:0/8:0/17:0); Water

References:
PMID 18238778, PMID 21873652, PMID 16214399, PMID 8944226, PMID 24549054, PMID 7772607, PMID 14702039, PMID 17974005